One subsystem of AGORA2 Streptococcus agalactiae FSL S3 005, a genome-scale metabolic model of Streptococcus agalactiae FSL S3 005, version 2.01: 7 reactions and 7 genes.

1. Erythronate 4-phosphate (4per) dehydrogenase, EC 1.1.1.290
   4-Phospho-D-erythronate + NAD+ ⇌ H+ + NADH + 2-Oxo-3-hydroxy-4-phosphobutanoate  (cytosol)
   Genes: 1154804.3.711_4.peg

2. O-Phospho-4-hydroxy-L-threonine:2-oxoglutarate aminotransferase, EC 2.6.1.52
   L-glutamate + 2-Oxo-3-hydroxy-4-phosphobutanoate ⇌ 2-Oxoglutarate + O-Phospho-4-hydroxy-L-threonine  (cytosol)
   Genes: 1154804.3.713.peg

3. 4-Hydroxy-L-threonine synthase, EC 4.2.3.1
   H2O + O-Phospho-4-hydroxy-L-threonine → 4-Hydroxy-L-threonine + phosphate  (cytosol)
   Genes: WP_001029128.1 or SAG0046_RS114080

4. Pyridoxine biosynthesis glutamine amidotransferase, EC 2.4.2.-
   Glyceraldehyde 3-phosphate + L-glutamine + D-ribulose 5-phosphate(2-) → L-glutamate + 3 H2O + H+ + phosphate + Pyridoxal 5-phosphate  (cytosol)

5. Pyridoxamine Kinase, EC 2.7.1.35
   ATP + Pyridoxamine → ADP + H+ + Pyridoxamine 5-phosphate  (cytosol)
   Genes: WP_017644774.1 or SAG0046_RS117950

6. Pyridoxal Kinase, EC 2.7.1.35
   ATP + Pyridoxal → ADP + H+ + Pyridoxal 5-phosphate  (cytosol)
   Genes: 1154804.3.1408_12.peg

7. Pyridoxine Kinase, EC 2.7.1.35
   ATP + Pyridoxine → ADP + H+ + Pyridoxine 5-phosphate  (cytosol)
   Genes: SAG0046_RS117950 or WP_017644774.1

Subsystem: Vitamin B6 metabolism